One subsystem of AGORA2 Escherichia coli PA11, a genome-scale metabolic model of Escherichia coli PA11, version 2.01: 18 reactions and 16 genes.

- L-aspartate + H2O + O2 -> Hydrogen peroxide + Ammonium + Oxaloacetate in the cytosol. L-aspartate oxidase (EC 1.4.3.16), encoded by BB94_RS08870.
- L-aspartate + Fumarate -> H+ + Iminoaspartate + Succinate in the cytosol. L-aspartate oxidase (EC 1.4.3.16), no gene assigned.
- Dihydroxyacetone phosphate + Iminoaspartate -> 2 H2O + phosphate + quinolinate(2-) in the cytosol. quinolinate synthase (EC 4.1.99.-), encoded by 1051349.3.947.peg.
- 2 H+ + 5-Phospho-alpha-D-ribose 1-diphosphate + quinolinate(2-) -> CO2 + Nicotinate D-ribonucleotide + Diphosphate in the cytosol. Nicotinate-Nucleotide Diphosphorylase (Carboxylating) (EC 2.4.2.19), encoded by 1051349.3.250.peg.
- ATP + H+ + Nicotinate D-ribonucleotide -> Deamino-NAD+ + Diphosphate in the cytosol. Nicotinate-Nucleotide Adenylyltransferase (EC 2.7.7.1, 2.7.7.18), encoded by 1051349.3.838_4.peg.
- ATP + Deamino-NAD+ + Ammonium -> AMP + H+ + NAD+ + Diphosphate in the cytosol. NAD synthase (nh3) (EC 6.3.1.5, 6.3.5.1), encoded by 1051349.3.2228.peg.
- 5,6-Dimethylbenzimidazole + Nicotinate D-ribonucleotide -> N1-(5-Phospho-alpha-D-ribosyl)-5,6-dimethylbenzimidazole + H+ + Nicotinate in the cytosol. Nicotinate-nucleotide dimethylbenzimidazole phosphoribosyltransferase (EC 2.4.2.21), encoded by BB94_RS12075.
- H+ + Nicotinate + 5-Phospho-alpha-D-ribose 1-diphosphate -> Nicotinate D-ribonucleotide + Diphosphate in the cytosol. NAPRTase (EC 2.4.2.11), encoded by BB94_RS18090.
- H2O + Nicotinate D-ribonucleotide -> Nicotinate D-ribonucleoside + phosphate in the cytosol. Nicotinate D-Ribonucleotide Phosphohydrolase (EC 3.1.3.-, 3.1.3.5), encoded by BB94_RS20355.
- H+ + Nicotinate + alpha-D-Ribose 1-phosphate <-> Nicotinate D-ribonucleoside + phosphate in the cytosol. nucleotide phosphatase (EC 2.4.2.1), encoded by BB94_RS22900.
- L-aspartate + O2 -> Hydrogen peroxide + H+ + Iminoaspartate in the cytosol. L-aspartate oxidase (EC 1.4.3.16), encoded by 1051349.3.3233.peg.
- ATP + NAD+ -> ADP + H+ + NADP+ in the cytosol. NAD Kinase (EC 2.7.1.23), encoded by BB94_RS08705.
- dTTP + NAD+ -> dTDP + H+ + NADP+ in the cytosol. NAD kinase (dTTP) (EC 2.7.1.23), encoded by BB94_RS08705.
- ATP + H+ + NMN -> NAD+ + Diphosphate in the cytosol. nicotinamide-nucleotide adenylyltransferase (EC 2.7.7.1, 2.7.7.18), encoded by BB94_RS22875.
- ADP + H+ + NMN -> ATP + N-Ribosylnicotinamide in the cytosol. NMN phosphatase (EC 3.1.3.2), encoded by BB94_RS22875.
- phosphate + N-Ribosylnicotinamide <-> H+ + Nicotinamide + alpha-D-Ribose 1-phosphate in the cytosol. Purine-Nucleoside Phosphorylase (EC 2.4.2.-, 2.4.2.1), encoded by BB94_RS22900.
- H2O + Nicotinamide -> Nicotinate + Ammonium in the cytosol. nicotinamidase (EC 3.5.1.19), encoded by BB94_RS13350.
- NAD+ + NADPH <-> NADH + NADP+ in the cytosol. NAD(P) transhydrogenase (B-specific) (EC 1.6.1.1), encoded by BB94_RS01965 or BB94_RS14170 or BB94_RS14175.

Subsystem: NAD metabolism